A KEGG organism pathway
Organism: Streptococcus agalactiae 2-22 (serotype Ib) (Prokaryotes > Bacteria > Bacilli > Streptococcus)
Projected from a reference pathway through KEGG orthologs, so not all of it need apply to this organism.

Genes
- hexA (GBS222_1706): DNA mismatch repair protein MutS [K03555]
- GBS222_1440: DNA mismatch repair protein MutS [K07456]
- mutL (GBS222_1704): DNA mismatch repair MutL [K03572]
- pcrA (GBS222_0972): ATP-dependent DNA helicase [K03657; EC 5.6.2.4]
- xseA (GBS222_0473): exodeoxyribonuclease VII large chain [K03601; EC 3.1.11.6]
- xseB (GBS222_0474): exodeoxyribonuclease VII small chain [K03602; EC 3.1.11.6]
- recJ (GBS222_1036): single-strand DNA-specific exonuclease RecJ [K07462; EC 3.1.-.-]
- ssb2 (GBS222_0328): single-strand binding protein [K03111]
- ssb1 (GBS222_1434): single strand binding protein [K03111]
- dnaE (GBS222_0784): DNA polymerase III (alpha subunit) [K02337; EC 2.7.7.7]
- polC (GBS222_1571): DNA polymerase III (alpha subunit) [K03763; EC 2.7.7.7]
- dnaN (GBS222_0002): beta subunit of DNA polymerase III [K02338; EC 2.7.7.7]
- dnaX (GBS222_0699): DNA polymerase III gamma/tau subunit [K02343; EC 2.7.7.7]
- holA (GBS222_0660): DNA polymerase III subunit delta [K02340; EC 2.7.7.7]
- holB (GBS222_1306): DNA polymerase III (delta subunit) [K02341; EC 2.7.7.7]
- GBS222_1472: DNA polymerase III subunit epsilon [K02342; EC 2.7.7.7]
- ligA (GBS222_0721): DNA ligase [K01972; EC 6.5.1.2]

Name of this pathway: Mismatch repair - Streptococcus agalactiae 2-22 (serotype Ib)
KEGG pathway sagl03430
Class: Genetic Information Processing > Replication and repair

DNA mismatch repair (MMR) is a highly conserved biological pathway that plays a key role in maintaining genomic stability. MMR corrects DNA mismatches generated during DNA replication, thereby preventing mutations from becoming permanent in dividing cells. MMR also suppresses homologous recombination and was recently shown to play a role in DNA damage signaling. Defects in MMR are associated with genome-wide instability, predisposition to certain types of cancer including HNPCC, resistance to certain chemotherapeutic agents, and abnormalities in meiosis and sterility in mammalian systems. The Escherichia coli MMR pathway has been extensively studied and is well characterized. In E. coli, the mismatch-activated MutS-MutL-ATP complex licenses MutH to incise the nearest unmethylated GATC sequence. UvrD and an exonuclease generate a gap. This gap is filled by pol III and DNA ligase. The GATC sites are then methylated by Dam. Several human MMR proteins have been identified based on their homology to E. coli MMR proteins. These include human homologs of MutS and MutL. Although E. coli MutS and MutL proteins are homodimers, human MutS and MutL homologs are heterodimers. The role of hemimethylated dGATC sites as a signal for strand discrimination is not conserved from E. coli to human. Human MMR is presumed to be nick-directed in vivo, and is thought to discriminate daughter and template strands using a strand-specific nick.
